C_symbiosum (DriesClose/Validation-PaRMMoSaHN): genome-scale metabolic model of an organism or community that the file does not name (continued)
- molybdenum cofactor biosynthesis: 3, 29
- arsenate detoxification I: 3, 33
- polyphosphate metabolism: 3, 1
- pyridoxal 5'-phosphate salvage I: 3, 1
- pyridoxal 5'-phosphate salvage II (plants): 3, 1
- ethylene biosynthesis I (plants): 3, 4
- methylgallate degradation: 3, 5
- PWY-8443: 3, 7
- L-serine degradation: 3, 2
- sulfolactate degradation II: 3, 5
- tetracenomycin C biosynthesis: 3, 8
- curacin A biosynthesis: 3, 8
- acetate conversion to acetyl-CoA: 3, 0
- lupulone and humulone biosynthesis: 3, 0
- colupulone and cohumulone biosynthesis: 3, 0
- adlupulone and adhumulone biosynthesis: 3, 0
- PWY-8328: 3, 0
- 2-deoxy-D-ribose degradation II: 3, 4
- L-ornithine biosynthesis II: 3, 2
- L-glutamine biosynthesis I: 3, 2
- ammonia assimilation cycle II: 3, 2
- L-aspartate degradation II (aerobic): 3, 2
- L-aspartate degradation III (anaerobic): 3, 2
- glutaminyl-tRNAgln biosynthesis via transamidation: 3, 3
- L-ornithine biosynthesis I: 3, 3
- L-asparagine degradation II: 3, 1
- UDP-alpha-D-galactose biosynthesis: 3, 1
- trehalose degradation II (cytosolic): 3, 1
- trehalose degradation IV: 3, 1
- trehalose degradation I (low osmolarity): 3, 1
- citrate degradation: 3, 11
- UDP-N-acetyl-alpha-D-mannosaminouronate biosynthesis: 3, 1
- Salmonella enterica serotype O:54 O antigen biosynthesis: 3, 1
- Escherichia coli serotype O:85/Salmonella enterica serotype O:17 O antigen biosynthesis: 3, 1
- Escherichia coli serotype O:1B/Salmonella enterica serotype O:42 O antigen biosynthesis: 3, 1
- ectoine biosynthesis: 3, 3
- 3-dehydroquinate biosynthesis II (archaea): 3, 4
- norspermidine biosynthesis: 3, 3
- dipicolinate biosynthesis: 3, 4
- L-homocysteine biosynthesis: 3, 3
- S-methyl-5-thio-alpha-D-ribose 1-phosphate degradation II: 3, 3
- S-methyl-5-thio-alpha-D-ribose 1-phosphate degradation III: 3, 3
- 2-aminoethylphosphonate biosynthesis: 3, 1
- L-phenylalanine degradation II (anaerobic): 3, 4
- L-tyrosine degradation IV (to 4-methylphenol): 3, 5
- L-tyrosine degradation I: 3, 4
- L-histidine degradation V: 3, 6
- benzoate biosynthesis II (CoA-independent, non-beta-oxidative): 3, 4
- avenanthramide biosynthesis: 3, 5
- PWY-8086-GS: 3, 10
- hydroxycinnamic acid tyramine amides biosynthesis: 3, 1
- sucrose degradation VII (sucrose 3-dehydrogenase): 3, 1
- sucrose degradation I (sucrose phosphotransferase): 3, 1
- CMP-legionaminate biosynthesis I: 3, 2
- 2-methylcitrate cycle I: 3, 0
- 2-methylcitrate cycle II: 3, 0
- reductive acetyl coenzyme A pathway I (homoacetogenic bacteria): 3, 3
- formate assimilation into 5,10-methylenetetrahydrofolate: 3, 3
- LWP-GS: 3, 3
- L-methionine salvage from L-homocysteine: 3, 1
- aliphatic glucosinolate biosynthesis, side chain elongation cycle: 3, 2
- type IV lipoteichoic acid biosynthesis (S. pneumoniae): 3, 1
- cell-surface glycoconjugate-linked phosphocholine biosynthesis: 3, 1
- ribose phosphorylation: 3, 2
- D-galacturonate degradation I: 3, 5
- D-fructuronate degradation: 3, 5
- D-glucosaminate degradation: 3, 5
- inosine-5'-phosphate biosynthesis II: 3, 2
- L-histidine degradation I: 3, 10
- L-histidine degradation VI: 3, 10
- L-histidine degradation II: 3, 10
- L-threonine biosynthesis: 3, 1
- L-serine biosynthesis I: 3, 2
- oxalate degradation II: 3, 3
- stellatic acid biosynthesis: 3, 1
- L-tyrosine biosynthesis II: 3, 5
- L-tyrosine biosynthesis III: 3, 5
- L-idonate degradation: 3, 7
- L-lyxose degradation: 3, 6
- PYR-TO-BUT-NADPH: 3, 5
- L-arginine degradation IX (arginine:pyruvate transaminase pathway): 3, 8
- choline biosynthesis I: 3, 1
- phosphatidylcholine biosynthesis III: 3, 1
- phosphatidylcholine biosynthesis IV: 3, 1
- m-cresol degradation: 3, 3
- salicortin biosynthesis: 3, 3
- dTDP-4-O-demethyl-beta-L-noviose biosynthesis: 3, 5
- dTDP-N-acetylthomosamine biosynthesis: 3, 5
- dTDP-3-acetamido-3,6-dideoxy-alpha-D-glucose biosynthesis: 3, 5
- dTDP-alpha-D-mycaminose biosynthesis: 3, 5
- dTDP-L-daunosamine biosynthesis: 3, 5
- dTDP-sibirosamine biosynthesis: 3, 5
- allantoin degradation to ureidoglycolate I (urea producing): 3, 4
- D-galactarate degradation I: 3, 2
- D-glucarate degradation I: 3, 2
- cyanide detoxification I: 3, 1
- cyanide degradation: 3, 1
- phosphopantothenate biosynthesis II: 3, 1
- biotin biosynthesis from 8-amino-7-oxononanoate I: 3, 3
- siroheme biosynthesis: 3, 1
- factor 430 biosynthesis: 3, 1
- L-selenocysteine biosynthesis I (bacteria): 3, 3
- 4-amino-2-methyl-5-diphosphomethylpyrimidine biosynthesis: 3, 2
- adenosylcobinamide-GDP biosynthesis from cobyrinate a,c-diamide: 3, 1
- parathion degradation: 3, 1
- methyl parathion degradation: 3, 1
- paraoxon degradation: 3, 1
- chlorpyrifos degradation: 3, 1
- thiazole component of thiamine diphosphate biosynthesis II: 3, 3
- thioredoxin pathway: 3, 4
- PWY-8275: 3, 0
- glutathione-glutaredoxin redox reactions: 3, 0
- citrate lyase activation: 3, 13
- sulfoquinovose degradation VI: 3, 6
- glycolate and glyoxylate degradation I: 2, 5
- lychnose and isolychnose biosynthesis: 2, 2
- stellariose and mediose biosynthesis: 2, 2
- tetrapyrrole biosynthesis II (from glycine): 2, 2
- PWY2B4Q-9: 2, 24
- arsenate detoxification III (mycothiol): 2, 32
- oleandomycin activation/inactivation: 2, 24
- arsenate detoxification II: 2, 32
- roxarsone degradation I: 2, 32
- PWY-8421: 2, 24
- PWY-8422: 2, 24
- PWY-8423: 2, 24
- PI-ABC-TRANS: 2, 25
- NA-F0F1ATPSYN: 2, 24
- glutathione-peroxide redox reactions: 2, 1
- CO2 fixation into oxaloacetate (anaplerotic): 2, 1
- NAD biosynthesis III (from nicotinamide): 2, 1
- NAD salvage pathway IV (from nicotinamide riboside): 2, 1
- flavin biosynthesis IV (mammalian): 2, 1
- L-methionine degradation I (to L-homocysteine): 2, 1
- 2'-deoxymugineic acid phytosiderophore biosynthesis: 2, 1
- S-adenosyl-L-methionine biosynthesis: 2, 1
- spermine biosynthesis: 2, 2
- aminopropylcadaverine biosynthesis: 2, 1
- spermidine biosynthesis III: 2, 3
- L-carnitine degradation III: 2, 5
- L-malate degradation II: 2, 5
- methanogenesis from acetate: 2, 2
- acetate and ATP formation from acetyl-CoA I: 2, 2
- sulfoacetaldehyde degradation I: 2, 5
- pyruvate fermentation to acetate II: 2, 2
- acetoacetate degradation (to acetyl CoA): 2, 3
- ketolysis: 2, 3
- L-alanine degradation II (to D-lactate): 2, 4
- L-glutamate biosynthesis II: 2, 4
- L-glutamate degradation X: 2, 4
- L-glutamine degradation I: 2, 2
- L-glutamate biosynthesis I: 2, 2
- trans-4-hydroxy-L-proline degradation II: 2, 2
- L-arabinose degradation III: 2, 3
- D-xylose degradation III: 2, 2
- D-xylose degradation V: 2, 2
- glycine degradation (Stickland reaction): 2, 3
- L-lysine degradation V: 2, 4
- spermidine biosynthesis II: 2, 2
- grixazone biosynthesis: 2, 2
- L-methionine biosynthesis IV: 2, 2
- cremeomycin biosynthesis: 2, 2
- PWY-6559-2: 2, 2
- L-asparagine biosynthesis I: 2, 2
- L-arginine degradation IV (arginine decarboxylase/agmatine deiminase pathway): 2, 2
- L-arginine degradation III (arginine decarboxylase/agmatinase pathway): 2, 3
- putrescine biosynthesis I: 2, 3
- putrescine biosynthesis II: 2, 2
- N-3-oxalyl-L-2,3-diaminopropanoate biosynthesis: 2, 3
- vancomycin resistance II: 2, 1
- S-methyl-L-methionine cycle: 2, 1
- dimethylsulfoniopropanoate biosynthesis I (Wollastonia): 2, 1
- dimethylsulfoniopropanoate biosynthesis II (Spartina): 2, 1
- seleno-amino acid detoxification and volatilization II: 2, 1
- fosfomycin biosynthesis: 2, 1
- dehydrophos biosynthesis: 2, 1
- rhizocticin A and B biosynthesis: 2, 1
- PWY-8067: 2, 1
- L-ornithine degradation II (Stickland reaction): 2, 2
- L-tryptophan degradation VIII (to tryptophol): 2, 3
- L-tyrosine degradation II: 2, 3
- 4-hydroxyphenylpyruvate biosynthesis: 2, 3
- atromentin biosynthesis: 2, 3
- indole-3-acetate biosynthesis VI (bacteria): 2, 3
- naringenin biosynthesis (engineered): 2, 4
- pyruvate fermentation to lactate: 2, 2
- methanofuran biosynthesis: 2, 0
- betaxanthin biosynthesis (via dopamine): 2, 0
- betaxanthin biosynthesis: 2, 0
- (S)-reticuline biosynthesis II: 2, 0
- catecholamine biosynthesis: 2, 0
- octopamine biosynthesis: 2, 0
- Amaryllidacea alkaloids biosynthesis: 2, 0
- L-dopa degradation II (bacterial): 2, 0
- 2-hydroxypenta-2,4-dienoate degradation: 2, 1
- mannitol degradation I: 2, 1
- chitin degradation I (archaea): 2, 2
- urea degradation I: 2, 3
- CDP-diacylglycerol biosynthesis II: 2, 1
- CDP-diacylglycerol biosynthesis I: 2, 1
- CDP-diacylglycerol biosynthesis III: 2, 1
- putrescine degradation IV: 2, 1
- putrescine degradation V: 2, 1
- nicotine degradation I (pyridine pathway): 2, 2
- 4-aminobutanoate degradation I: 2, 2
- 4-aminobutanoate degradation III: 2, 2
- 4-aminobutanoate degradation II: 2, 2
- PWY-8120: 2, 3
- glycine biosynthesis I: 2, 0
- CDP-4-dehydro-3,6-dideoxy-D-glucose biosynthesis: 2, 2
- acridone alkaloid biosynthesis: 2, 2
- 4-hydroxy-2(1H)-quinolone biosynthesis: 2, 2
- glycerol degradation II: 2, 3
- phosphatidylcholine resynthesis via glycerophosphocholine: 2, 1
- phospholipid remodeling (phosphatidylethanolamine, yeast): 2, 1
- D-galactonate degradation: 2, 3
- galactitol degradation: 2, 7
- lactose and galactose degradation I: 2, 7
- pyrimidine ribonucleosides salvage II: 2, 2
- pyrimidine ribonucleosides salvage III: 2, 2
- nitric oxide biosynthesis II (mammals): 2, 2
- canavanine biosynthesis: 2, 2
- phosphopantothenate biosynthesis III (archaebacteria): 2, 1
- formaldehyde oxidation VII (THF pathway): 2, 2
- 4-hydroxymandelate degradation: 2, 0
- mandelate degradation I: 2, 0
- 4-hydroxybenzoate biosynthesis IV (plants): 2, 0
- D-phenylglycine degradation: 2, 0
- mevalonate degradation: 2, 1
- S-methyl-5'-thioadenosine degradation II: 2, 1
- 5'-deoxyadenosine degradation I: 2, 1
- Rapoport-Luebering glycolytic shunt: 2, 1
- 2-deoxy-D-glucose 6-phosphate degradation: 2, 2
- oxalate degradation III: 2, 3
- trehalose degradation VI (periplasmic): 2, 1
- xylitol degradation: 2, 11
- tetrahydrofolate salvage from 5,10-methenyltetrahydrofolate: 2, 3
- trans, trans-farnesyl diphosphate biosynthesis: 2, 1
- 4-aminobenzoate biosynthesis: 2, 2
- 3-dehydroquinate biosynthesis I: 2, 2
- propanoyl CoA degradation I: 2, 3
- pyrimidine ribonucleosides degradation: 2, 1
- L-lysine degradation XI (mammalian): 2, 4
- chlorogenic acid biosynthesis I: 2, 1
- curcuminoid biosynthesis: 2, 1
- scopoletin biosynthesis: 2, 1
- phenylpropanoids methylation (ice plant): 2, 1
- L-arginine degradation VIII (arginine oxidase pathway): 2, 4
- L-arginine degradation XII: 2, 4
- methyl phomopsenoate biosynthesis: 2, 1
- glucose degradation (oxidative): 2, 1
- fructose degradation: 2, 3
- L-lysine degradation IV: 2, 3
- pyrimidine deoxyribonucleosides salvage: 2, 0
- D-arabinose degradation I: 2, 2
- fucose degradation: 2, 2
- dTDP-D-forosamine biosynthesis: 2, 4
- dTDP-3-acetamido-alpha-D-fucose biosynthesis: 2, 4
- dTDP-D-olivose, dTDP-D-oliose and dTDP-D-mycarose biosynthesis: 2, 4
- dTDP-L-olivose biosynthesis: 2, 4
- dTDP-L-mycarose biosynthesis: 2, 4
- dTDP-L-megosamine biosynthesis: 2, 4
- dTDP-D-beta-fucofuranose biosynthesis: 2, 4
- dTDP-6-deoxy-alpha-D-allose biosynthesis: 2, 4
- dTDP-beta-L-4-epi-vancosamine biosynthesis: 2, 4
- dTDP-beta-L-digitoxose biosynthesis: 2, 4
- dTDP-D-ravidosamine and dTDP-4-acetyl-D-ravidosamine biosynthesis: 2, 4
- glycerol degradation III: 2, 5
- quinate degradation II: 2, 3
- 4-hydroxyphenylacetate degradation: 2, 0
- L-histidine biosynthesis: 2, 2
- biotin biosynthesis from 8-amino-7-oxononanoate II: 2, 2
- biotin biosynthesis from 8-amino-7-oxononanoate III: 2, 2
- thiamine diphosphate biosynthesis II (Bacillus): 2, 1
- thiamine diphosphate biosynthesis I (E. coli): 2, 1
- thiamine diphosphate biosynthesis III (Staphylococcus): 2, 1
- thiamine diphosphate biosynthesis IV (eukaryotes): 2, 1
- L-proline degradation I: 2, 1
- phytate degradation I: 2, 2
- GDP-D-rhamnose biosynthesis: 2, 2
- hydroxymethylpyrimidine salvage: 2, 1
- L-selenocysteine biosynthesis II (archaea and eukaryotes): 2, 2
- L-rhamnose degradation II: 2, 1
- L-rhamnose degradation III: 2, 1
- 1,4-dichlorobenzene degradation: 2, 1
- 3,5-dichlorocatechol degradation: 2, 1
- phytosterol biosynthesis (plants): 2, 1
- ergosterol biosynthesis I: 2, 1
- 24-epi-campesterol, fucosterol, and clionasterol biosynthesis (diatoms): 2, 1
- toluene degradation to benzoyl-CoA (anaerobic): 2, 5
- GDP-D-glycero-alpha-D-manno-heptose biosynthesis: 2, 1
- mycothiol oxidation: 2, 1
- adenosylcobinamideGDP salvage from cobinamide II: 2, 1
- formaldehyde oxidation II (glutathione-dependent): 2, 1
- protein S-nitrosylation and denitrosylation: 2, 1
- vitamin E biosynthesis (tocopherols): 2, 1
- vitamin E biosynthesis (tocotrienols): 2, 1
- candicidin biosynthesis: 2, 1
- FD-NADH-OXIDO: 2, 1
- NADH to cytochrome bo oxidase electron transfer II: 2, 2
- NADH to cytochrome bd oxidase electron transfer II: 2, 2
- nitrate reduction VIIIb (dissimilatory): 2, 2
- aerobic respiration II (cytochrome c) (yeast): 2, 2
- menaquinol-4 biosynthesis II: 2, 2
- polymyxin resistance: 2, 3
- glycogen biosynthesis II (from UDP-D-Glucose): 2, 2
- iso-bile acids biosynthesis II: 2, 2
- L-alanine biosynthesis III: 2, 2
- molybdopterin biosynthesis: 2, 2
- [2Fe-2S] iron-sulfur cluster biosynthesis: 2, 2
- tRNA-uridine 2-thiolation and selenation (bacteria): 2, 2
- bis(guanylyl molybdopterin) cofactor sulfurylation: 2, 2
- cytidylyl molybdenum cofactor sulfurylation: 2, 2
- brassinolide biosynthesis II: 2, 0
- brassinolide biosynthesis I: 2, 0
- LDH-ETF-PWY: 2, 5
- pyruvate fermentation to acetoin III: 1, 6
- pyruvate fermentation to acetate VIII: 1, 6
- acetaldehyde biosynthesis II: 1, 6
- alkylnitronates degradation: 1, 2
- dipyrromethane cofactor biosynthesis: 1, 1
- L-glutamate biosynthesis IV: 1, 1
- cyanate degradation: 1, 1
- guadinomine B biosynthesis: 1, 2
- PWY-5386-1: 1, 1
- D-malate degradation: 1, 2
- gentisate degradation II: 1, 2
- D-serine degradation: 1, 1
- L-glutamate degradation I: 1, 3
- ethene biosynthesis IV (engineered): 1, 3
- L-glutamate biosynthesis III: 1, 1
- 5-oxo-L-proline metabolism: 1, 1
- L-alanine degradation III: 1, 1
- L-alanine biosynthesis II: 1, 1
- D-arabinose degradation III: 1, 1
- D-galacturonate degradation II: 1, 1
- D-galactarate degradation II: 1, 1
- D-glucarate degradation II: 1, 1
- D-glucuronate degradation II: 1, 1
- L-lyxonate degradation: 1, 1
- FeMo cofactor biosynthesis: 1, 0
- oxalate degradation IV: 1, 1
- UDP-beta-L-rhamnose biosynthesis: 1, 1
- glycine biosynthesis III: 1, 3
- L-alanine degradation IV: 1, 1
- L-alanine degradation I: 1, 4
- ansatrienin biosynthesis: 1, 4
- PWY-8072: 1, 4
- UDP-N-acetyl-D-galactosamine biosynthesis I: 1, 1
- teichuronic acid biosynthesis (B. subtilis 168): 1, 1
- UDP-2,3-diacetamido-2,3-dideoxy-alpha-D-mannuronate biosynthesis: 1, 1
- UDP-N-acetyl-alpha-D-galactosaminuronate biosynthesis: 1, 1
- 6-hydroxymethyl-dihydropterin diphosphate biosynthesis III (Chlamydia): 1, 1
- PWY0-1601: 1, 0
- lupanine biosynthesis: 1, 0
- desferrioxamine E biosynthesis: 1, 0
- desferrioxamine B biosynthesis: 1, 0
- bisucaberin biosynthesis: 1, 0
- L-asparagine biosynthesis II: 1, 2
- L-asparagine degradation I: 1, 1
- PWY-8402: 1, 1
- 4-hydroxy-2-nonenal detoxification: 1, 5
- S-(6-hydroxy-4-methylhexan-4-yl)-L-cysteinylglycine biosynthesis: 1, 5
- indole glucosinolate activation (intact plant cell): 1, 5
- sulfite oxidation II: 1, 1
- 5,6-dimethylbenzimidazole biosynthesis I (aerobic): 1, 1
- roseoflavin biosynthesis: 1, 1
- arginine dependent acid resistance: 1, 2
- D-cycloserine biosynthesis: 1, 1
- PWY-8140: 1, 1
- betanidin degradation: 1, 1
- matairesinol biosynthesis: 1, 1
- sesamin biosynthesis: 1, 1
- justicidin B biosynthesis: 1, 1
- baicalein degradation (hydrogen peroxide detoxification): 1, 1
- luteolin triglucuronide degradation: 1, 1
- xanthommatin biosynthesis: 1, 1
- FR-900098 and FR-33289 antibiotics biosynthesis: 1, 1
- staphyloferrin A biosynthesis: 1, 1
- L-homophenylalanine biosynthesis: 1, 4
- phenylpropanoid biosynthesis, initial reactions: 1, 4
- ephedrine biosynthesis: 1, 4
- trans-cinnamoyl-CoA biosynthesis: 1, 4
- jadomycin biosynthesis: 1, 6
- L-cysteine degradation II: 1, 1
- nitrate reduction II (assimilatory): 1, 1
- 3-oxoadipate degradation: 1, 3
- glycerol-3-phosphate shuttle: 1, 1
- phosphatidate biosynthesis (yeast): 1, 1
- glycerol degradation I: 1, 3
- L-cysteine degradation III: 1, 3
- L-cysteine biosynthesis VIII (Thermococcus kodakarensis): 1, 2
- PWY3: 1, 2
- pyruvate fermentation to propanoate I: 1, 1
- pyrimidine nucleobases salvage I: 1, 1
- prenylated FMNH2 biosynthesis: 1, 1
- glycerol degradation V: 1, 1
- L-glucose degradation: 1, 1
- 2-deoxy-D-ribose degradation I: 1, 2
- D-tagatose degradation: 1, 4
- L-histidine degradation IV: 1, 1
- imidazole-lactate degradation: 1, 1
- cannabinoid biosynthesis: 1, 0
- AC-BUT-COATRANS: 1, 1
- aldoxime degradation: 1, 1
- L-citrulline degradation: 1, 1
- ARGDEGRAD-PWY2: 1, 1
- S-methyl-5'-thioadenosine degradation IV: 1, 1
- S-methyl-5'-thioadenosine degradation I: 1, 1
- aminopropanol phosphate biosynthesis II: 1, 3
- L-threonine degradation II: 1, 3
- UDP-beta-L-arabinose biosynthesis I (from UDP-alpha-D-xylose): 1, 1
- D-arabinose degradation II: 1, 2
- ribitol degradation: 1, 2
- succinoglycan biosynthesis: 1, 1
- Salmonella enterica serotype O:4 O antigen biosynthesis (group B1): 1, 1
- Salmonella enterica serotype O:8 O antigen biosynthesis: 1, 1
- Salmonella enterica serotype O:9 O antigen biosynthesis: 1, 1
- Salmonella enterica serotype O:3,10 O antigen biosynthesis: 1, 1
- Salmonella enterica serotype O:9,46 O antigen biosynthesis: 1, 1
- Salmonella enterica serotype O:2 O antigen biosynthesis: 1, 1
- Salmonella enterica serotype O:9,46,27 O antigen biosynthesis: 1, 1
- Porphyromonas gingivalis O-LPS antigen biosynthesis: 1, 1
- methylamine degradation II: 1, 1
- terephthalate degradation: 1, 1
- D-arabitol degradation: 1, 6
- D-xylose degradation I: 1, 6
- geranyl diphosphate biosynthesis: 1, 1
- (3S)-linalool biosynthesis: 1, 1
- linalool biosynthesis I: 1, 1
- ipsdienol biosynthesis: 1, 1
- viridicatumtoxin biosynthesis: 1, 1
- (3R)-linalool biosynthesis: 1, 1
- taurine degradation III: 1, 2
- bacilysin biosynthesis: 1, 1
- chloramphenicol biosynthesis: 1, 2
- 3-dimethylallyl-4-hydroxybenzoate biosynthesis: 1, 2
- D-gluconate degradation: 1, 6
- sorbitol biosynthesis II: 1, 6
- caffeine degradation III (bacteria, via demethylation): 1, 3
- theophylline degradation: 1, 3
- beta-(1,4)-mannan degradation: 1, 1
- beta-1,4-D-mannosyl-N-acetyl-D-glucosamine degradation: 1, 1
- D-glucuronate degradation I: 1, 1
- oxalate degradation VI: 1, 2
- L-lysine degradation II (L-pipecolate pathway): 1, 3
- L-arginine degradation XI: 1, 0
- geranylgeranyl diphosphate biosynthesis: 1, 1
- fusicoccin A biosynthesis: 1, 1
- plaunotol biosynthesis: 1, 1
- paspaline biosynthesis: 1, 1
- brassicicene C biosynthesis: 1, 1
- ophiobolin F biosynthesis: 1, 1
- ferrichrome A biosynthesis: 1, 4
- retinoate biosynthesis I: 1, 2
- beta-alanine biosynthesis I: 1, 1
- N-methyl-Δ1-pyrrolinium cation biosynthesis: 1, 1
- cyclohexanol degradation: 1, 1
- lactate biosynthesis (archaea): 1, 1
- L-lysine degradation III: 1, 2
- DIBOA-glucoside biosynthesis: 1, 3
- D-xylose degradation VI: 1, 1
- L-arabinose degradation V: 1, 2
- capsiconiate biosynthesis: 1, 3
- phenylmercury acetate degradation: 1, 2
- PWY-8416: 1, 2
- L-ascorbate biosynthesis III: 1, 2
- 2-keto-L-gulonate biosynthesis: 1, 2
- D-altritol and galactitol degradation: 1, 1
- (R,R)-butanediol degradation: 1, 1
- (R,R)-butanediol biosynthesis: 1, 1
- coenzyme A biosynthesis I (prokaryotic): 1, 1
- coenzyme A biosynthesis II (eukaryotic): 1, 1
- coenzyme A biosynthesis III (archaea): 1, 1
- gallate biosynthesis: 1, 2
- quinate degradation I: 1, 2
- beta-pyrazole-1-ylalanine biosynthesis: 1, 2
- creatinine degradation II: 1, 2
- L-carnitine biosynthesis: 1, 1
- 4-nitrotoluene degradation I: 1, 1
- p-cymene degradation to p-cumate: 1, 1
- (-)-dehydrodiconiferyl alcohol degradation: 1, 1
- ethylene biosynthesis II (microbes): 1, 0
- indolmycin biosynthesis: 1, 0
- phytate degradation II: 1, 2
- D-myo-inositol (1,3,4)-trisphosphate biosynthesis: 1, 2
- arachidonate metabolites biosynthesis: 1, 5
- 4-nitrotoluene degradation II: 1, 1
- 2-amino-3-carboxymuconate semialdehyde degradation to glutaryl-CoA: 1, 1
- 2-amino-3-carboxymuconate semialdehyde degradation to 2-hydroxypentadienoate: 1, 1
- 2-aminophenol degradation: 1, 1
- 2-carboxy-1,4-naphthoquinol biosynthesis: 1, 1
- mimosine biosynthesis: 1, 2
- 2-aminoethylphosphonate degradation I: 1, 0
- 2-aminoethylphosphonate degradation II: 1, 0
- L-arginine degradation II (AST pathway): 1, 2
- UDP-N,N'-diacetylbacillosamine biosynthesis: 1, 2
- CMP-diacetamido-8-epilegionaminic acid biosynthesis: 1, 2
- clavulanate biosynthesis: 1, 3
- 4-aminobenzoate biosynthesis II: 1, 1
- ADP-L-glycero-beta-D-manno-heptose biosynthesis: 1, 0
- taurine degradation I: 1, 2
- sulfolactate degradation I: 1, 2
- coenzyme M biosynthesis I: 1, 2
- L-ascorbate degradation I (bacterial, anaerobic): 1, 2
- L-ascorbate degradation II (bacterial, aerobic): 1, 2
- aminopropanol phosphate biosynthesis I: 1, 1
- heme b biosynthesis II (oxygen-independent): 1, 1
- 3,8-divinyl-chlorophyllide a biosynthesis II (anaerobic): 1, 1
- pyoverdine I biosynthesis: 1, 1
- rhizobactin 1021 biosynthesis: 1, 1
- ectoine degradation: 1, 1
- baumannoferrin biosynthesis: 1, 1
- mycobactin biosynthesis: 1, 6
- fatty acid biosynthesis (plant mitochondria): 1, 6
- mupirocin biosynthesis: 1, 6
- bryostatin biosynthesis: 1, 6
- pederin biosynthesis: 1, 6
- PWY-8438: 1, 6
- hydrogen oxidation II (aerobic, NAD): 1, 1
- hydrogen production II: 1, 1
- PYR-ACCOA-FROX: 1, 0
- 2-oxobutanoate degradation II: 1, 0
- NADH to cytochrome bd oxidase electron transfer I: 1, 2
- NADH to cytochrome bo oxidase electron transfer I: 1, 2
- aerobic respiration I (cytochrome c): 1, 2
- aerobic respiration III (alternative oxidase pathway): 1, 2
- Fe(II) oxidation: 1, 2
- starch degradation IV: 1, 1
- queuosine biosynthesis: 1, 1
- queuosine biosynthesis III (queuosine salvage): 1, 1
- ABH and Lewis epitopes biosynthesis from type 1 precursor disaccharide: 1, 2
- biosynthesis of Lewis epitopes (H. pylori): 1, 2
- lacto-series glycosphingolipids biosynthesis: 1, 2
- L-cysteine biosynthesis II (tRNA-dependent): 1, 1
- galactolipid biosynthesis I: 1, 1
- galactolipid biosynthesis II: 1, 1
- gala-series glycosphingolipids biosynthesis: 1, 1
- phospholipid remodeling (phosphatidylcholine, yeast): 1, 4
- diacylglycerol and triacylglycerol biosynthesis: 1, 4
- atrazine degradation I (aerobic): 1, 1
- atrazine degradation III: 1, 1
- hydrogen oxidation III (anaerobic, NADP): 1, 4
- hydrogen production IV: 1, 4
- vancomycin resistance I: 1, 0
- 2-O-alpha-mannosyl-D-glycerate degradation: 1, 1
- malonate degradation I (biotin-independent): 1, 1
- pyruvate to cytochrome bo oxidase electron transfer: 1, 4
- pyruvate to cytochrome bd oxidase electron transfer: 1, 4
- malonate decarboxylase activation: 1, 1
- acetoin degradation: 1, 2
- L-malate degradation I: 1, 1
- proline to cytochrome bo oxidase electron transfer: 1, 1
- (5R)-carbapenem carboxylate biosynthesis: 1, 1
- 4-toluenecarboxylate degradation: 1, 11
- L-carnitine degradation I: 1, 11
- L-homomethionine biosynthesis: 1, 3
- dimethylsulfoniopropanoate biosynthesis III (algae and phytoplankton): 1, 3
- ethylene biosynthesis III (microbes): 1, 3
- L-sorbose degradation: 1, 1
- D-sorbitol degradation II: 1, 1
- conversion of succinate to propanoate: 1, 8
- cellulose biosynthesis: 1, 1
- uracil degradation III: 1, 1
- hydrogen production I: 1, 2
- tRNA splicing I: 1, 0
- acetate formation from acetyl-CoA (succinate): 1, 5
- INULIN-DEGRADATION: 1, 12
- choline degradation III: 1, 2
- 5,6-dimethylbenzimidazole biosynthesis II (anaerobic): 1, 1
- PWY-8095: 1, 1
- PWY-8096: 1, 1
- PWY-8097: 1, 1
- tetrahydromethanopterin biosynthesis: 1, 1
- sulfoquinovosyl diacylglycerides and sulfoquinovosyl glycerol degradation: 1, 1
- sulfoquinovose degradation III: 1, 1
- sulfoquinovose degradation V: 1, 1
- NADP-RED-FD-NADH: 1, 1
- NA-TRANSLOCATING-RNF: 1, 5
- cellulose degradation II (fungi): 1, 1
- trehalose biosynthesis V: 1, 1

Biomass reaction Bacterial Gram-positive biomass reaction: 36.5027 H2O + 0.0051655 TPP + 0.0051655 Riboflavin + 41.3099 ATP + 0.0051655 NAD + 0.302882 L-Glutamate + 0.302882 L-Glutamine + 0.0051655 GSH + 0.0051655 NADP + 0.0434227 UTP + 0.0051655 FAD + 0.0051655 Pyridoxal phosphate + 0.131708 L-Methionine + 0.0051655 S-Adenosyl-L-methionine + 0.0051655 CoA + 0.25153 L-Serine + 0.310489 L-Alanine + 0.065235 GTP + 0.172124 L-Aspartate + 0.475006 Glycine + 0.37563 L-Lysine + 0.172124 L-Asparagine + 0.00729445 Sulfate + 0.224427 L-Arginine + 0.0401912 CTP + 0.063239 L-Tryptophan + 0.204457 L-Phenylalanine + 0.128855 L-Tyrosine + 0.0660919 L-Cysteine + 0.0051655 Tetrahydrofolate + 0.0051655 10-Formyltetrahydrofolate + 0.0051655 5-Methyltetrahydrofolate + 0.216819 L-Threonine + 0.403208 L-Leucine + 0.0142772 dATP + 0.0051655 Putrescine + 0.0950963 L-Histidine + 0.357086 L-Valine + 0.186864 L-Proline + 0.0277901 dGTP + 0.0051655 Spermidine + 0.0142772 TTP + 0.313818 L-Isoleucine + 0.0277901 dCTP + 0.0051655 Calomide + 0.00729445 Cl- + 0.00189232 Bactoprenyl diphosphate + 0.00729445 Co2+ + 0.0051655 Heme + 0.00729445 Mn2+ + 0.00729445 Zn2+ + 0.00729445 fe3 + 0.0051655 ACP + 0.00729445 Ca2+ + 0.00729445 Cu2+ + 0.00729445 Fe2+ + 0.00729445 K+ + 0.00729445 Mg + 0.00189232 glycerol teichoic acid (n=45), linked, unsubstituted + 0.00189232 glycerol teichoic acid (n=45), linked, glucose substituted + 0.00189232 glycerol teichoic acid (n=45), linked, D-ala substituted + 0.0051655 Siroheme + 0.00868943 Phosphatidylglycerol dioctadecanoyl + 0.00868943 Stearoylcardiolipin (B. subtilis) + 0.00868943 Diisoheptadecanoylphosphatidylglycerol + 0.00868943 Isoheptadecanoylcardiolipin (B. subtilis) + 0.00868943 Dianteisoheptadecanoylphosphatidylglycerol + 0.00868943 Anteisoheptadecanoylcardiolipin (B. subtilis) + 0.00868943 phosphatidylethanolamine dioctadecanoyl + 0.00868943 Dianteisoheptadecanoylphosphatidylethanolamine + 0.00868943 Diisoheptadecanoylphosphatidylethanolamine + 0.00189232 tcam + 0.00189232 Peptidoglycan polymer (n subunits) + 0.00189232 Stearoyllipoteichoic acid (n=24), linked, unsubstituted + 0.00189232 Isoheptadecanoyllipoteichoic acid (n=24), linked, unsubstituted + 0.00189232 Anteisoheptadecanoyllipoteichoic acid (n=24), linked, unsubstituted + 0.00189232 Stearoyllipoteichoic acid (n=24), linked, glucose substituted + 0.00189232 Isoheptadecanoyllipoteichoic acid (n=24), linked, glucose substituted + 0.00189232 Anteisoheptadecanoyllipoteichoic acid (n=24), linked, glucose substituted + 0.00189232 Stearoyllipoteichoic acid (n=24), linked, N-acetyl-D-glucosamine + 0.00189232 Isoheptadecanoyllipoteichoic acid (n=24), linked, N-acetyl-D-glucosamine + 0.00189232 Anteisoheptadecanoyllipoteichoic acid (n=24), linked, N-acetyl-D-glucosamine + 0.00189232 Stearoyllipoteichoic acid (n=24), linked, D-alanine substituted + 0.00189232 Isoheptadecanoyllipoteichoic acid (n=24), linked, D-alanine substituted + 0.00189232 Anteisoheptadecanoyllipoteichoic acid (n=24), linked, D-alanine substituted => 0.285899 PPi + 41.2497 Phosphate + 41.257 H+ + 41.257 ADP + 0.0051655 Dimethylbenzimidazole + 0.00756929 Peptidoglycan polymer (n-1 subunits) + 0.0051655 apo-ACP + 0.0051655 Cobinamide + Biomass